EColiGenomeScale (ECGS) (klamt-lab/CommModelPy): Cysteine Metabolism
Organism: an organism or community that the file does not name
12 reactions.
The model file names no subsystems; reactions are grouped by the subsystem or pathway that their identifiers have in BiGG, VMH, KEGG or MetaCyc, so a group may be only a fragment of its pathway.

- Cys-Gly + H2O -> L-Cysteine + Glycine in the cytosol. Alanyl aminopeptidase (cys-gly) (EC 3.4.11.1, 3.4.11.2, 3.4.11.23), no gene assigned.
- L-Cysteine + H2O -> Hydrogensulfide + Ammonium + Pyruvate in the cytosol. Cysteine Desulfhydrase (EC 4.4.1.1, 4.4.1.28, 4.4.1.8), no gene assigned.
- O-Acetyl-L-serine + Hydrogensulfide -> Acetate + L-Cysteine + H+ in the cytosol. Cysteine synthase (EC 2.5.1.47, 2.5.1.65), no gene assigned.
- D-Cysteine + H2O -> Hydrogensulfide + Ammonium + Pyruvate in the cytosol. D-cysteine desulfhydrase (EC 4.4.1.15), no gene assigned.
- 3-Sulfino-L-alanine + 2 H+ -> L-Alanine + sulfurdioxide in the cytosol. L-cysteine sulfinic acid desulfurase (EC 4.1.1.12, 4.4.1.1), no gene assigned.
- Hydrogencyanide + Mercaptopyruvate -> H+ + Pyruvate + Thiocyanate in the cytosol. 3-mercaptopyruvate sulfurtransferase (EC 2.8.1.2), no gene assigned.
- ATP + GTP + H2O + Sulfate -> Adenosine5#-phosphosulfate + GDP + Phosphate + Diphosphate in the cytosol. Sulfate adenyltransferase (EC 2.7.7.4), no gene assigned.
- Adenosine5#-phosphosulfate + ATP -> ADP + H+ + 3#-Phosphoadenylylsulfate in the cytosol. Adenylyl-sulfate kinase (EC 2.7.1.25), no gene assigned.
- 3#-Phosphoadenylylsulfate + Reducedthioredoxin -> 2 H+ + Adenosine3#,5#-bisphosphate + Sulfite + Oxidizedthioredoxin in the cytosol. Phosphoadenylyl-sulfate reductase (thioredoxin) (EC 1.8.4.8), no gene assigned.
- H2O + Adenosine3#,5#-bisphosphate -> AMP + Phosphate in the cytosol. 3',5'-bisphosphate nucleotidase (EC 3.1.3.7, 3.1.3.97), no gene assigned.
- glutaredoxin(reduced) + 3#-Phosphoadenylylsulfate -> glutaredoxin(oxidized) + 2 H+ + Adenosine3#,5#-bisphosphate + Sulfite in the cytosol. Phosphoadenylyl-sulfate reductase (glutaredoxin) (EC 1.8.4.8), no gene assigned.
- Acetyl-CoA + L-Serine <-> O-Acetyl-L-serine + CoenzymeA in the cytosol. Serine O-acetyltransferase (EC 2.3.1.30), no gene assigned.